SRR9275564.asm1 (Gibbons-Lab/2021_microbiome_course_data): Transport, Outer Membrane
Organism: an organism or community that the file does not name
50 reactions and 10 genes.
The model file names no subsystems; reactions are grouped by the subsystem or pathway that their identifiers have in BiGG, VMH, KEGG or MetaCyc, so a group may be only a fragment of its pathway.

1. 2 5 diketo D gluconate transport via diffusion  extracellular to periplasm (25DKGLCNtex)
   2,5-diketo-D-gluconate [extracellular space] <=> 2,5-diketo-D-gluconate [periplasm]

2. Ketogluconate transport via diffusion  extracellular to periplasm (2DHGLCNtex)
   2-Dehydro-D-gluconate [extracellular space] <=> 2-Dehydro-D-gluconate [periplasm]

3. 3-methylbutanoic acid transport via diffusion (extracellular to periplasm) (3MBtex)
   3-Methylbutanoic acid [extracellular space] <=> 3-Methylbutanoic acid [periplasm]
   Genes: k141_84_1

4. 4-hydroxybenzaldehyde transport via diffusion (extracellular to periplasm) (4HBALDtex)
   4-Hydroxybenzaldehyde [extracellular space] <=> 4-Hydroxybenzaldehyde [periplasm]
   Genes: k141_84_1

5. 4-Hydroxybenzoate transport (extracellular) (4HBZtex)
   4-Hydroxybenzoate [extracellular space] <=> 4-Hydroxybenzoate [periplasm]
   Genes: k141_84_1

6. 4 Oxopentanoate transport via diffusion (4OXPTNtex)
   4 Oxopentanoate [extracellular space] <=> 4 Oxopentanoate [periplasm]

7. Ampicilin transport  extracellular (APCtex)
   Ampicillin [extracellular space] <=> Ampicillin [periplasm]

8. Arsenate transporter (extracellular to periplasm) (ASO4tex)
   Arsenate [extracellular space] <=> Arsenate [periplasm]
   Genes: k141_84_1

9. Benzoate transport via diffusion (extracellular to periplasm) (BZtex)
   Benzoate [extracellular space] <=> Benzoate [periplasm]
   Genes: k141_84_1

10. L Carnosine transport via diffusion  extracellular to periplasm (CARNtex)
   L-Carnosine [extracellular space] <=> L-Carnosine [periplasm]

11. Chloramphenicol transport via TolC system (CMtpp)
   Chloramphenicol [periplasm] + H+ [periplasm] => Chloramphenicol [extracellular space] + H+ [cytosol]
   Genes: k141_205_35 or (k141_199_119 and k141_203_51) or (k141_199_119 and k141_203_50 and k141_301_181)

12. Co transport via diffusion (extracellular to periplasm) (COt_1)
   Carbon monoxide [extracellular space] <=> Carbon monoxide [periplasm]
   Genes: none (spontaneous)

13. Cromate transport via diffusion (extracellular to periplasm) (CRO4tex)
   Chromate [extracellular space] <=> Chromate [periplasm]
   Genes: k141_84_1

14. Doxorubicin transport via TolC system (DOXRBCNtpp)
   Doxorubicin [periplasm] + H+ [periplasm] => Doxorubicin [extracellular space] + H+ [cytosol]
   Genes: k141_199_119 and k141_203_51

15. Ferric-dicitrate transport via ton system (extracellular) (FE3DCITtonex)
   Fe(III)dicitrate [extracellular space] + H+ [periplasm] => Fe(III)dicitrate [periplasm] + H+ [cytosol]
   Genes: k141_333_18

16. Fe-enterobactin transport via ton system (extracellular) (FEENTERtonex)
   Fe-enterobactin [extracellular space] + H+ [periplasm] => Fe-enterobactin [periplasm] + H+ [cytosol]
   Genes: k141_236_40

17. Fusidic acid transport via TolC system (FUSAtpp)
   Fusidic acid [periplasm] + H+ [periplasm] => Fusidic acid [extracellular space] + H+ [cytosol]
   Genes: k141_199_119 and k141_203_51

18. Guanine transport via diffusion (extracellular to periplasm) (GUAtex)
   Guanine [extracellular space] <=> Guanine [periplasm]
   Genes: k141_84_1

19. Bicarbonate transport via diffusion (extracellular to periplasm) (HCO3tex)
   Bicarbonate [extracellular space] <=> Bicarbonate [periplasm]

20. Heptanoate transport via diffusion  extracellular to periplasm (HPAtexi)
   Heptanoate [extracellular space] => Heptanoate [periplasm]

21. Isobutyrate transport via diffusion (extracellular to periplasm) (IBTtex)
   Isobutyrate [extracellular space] <=> Isobutyrate [periplasm]
   Genes: k141_84_1

22. L-cysteate transport via ABC system  (extracellular to periplasm) (LCYSTtex)
   L-Cysteate [extracellular space] <=> L-Cysteate [periplasm]
   Genes: k141_84_1

23. Maltohexaose transport via diffusion (extracellular to periplasm) irreversible (MALTHXtexi)
   Maltohexaose [extracellular space] => Maltohexaose [periplasm]

24. MaltoseMaltotriose transport via diffusion (extracellular to periplasm) irreversible (MALTtexi)
   Maltose [extracellular space] => Maltose [periplasm]

25. 1-O-methyl-Beta-D-glucuronate via diffusion (extracellular) (METGLCURtex)
   1-O-methyl-Beta-D-glucuronate [extracellular space] <=> 1-O-methyl-Beta-D-glucuronate [periplasm]

26. M xylene  outer membrane porin transport (M_Xylt1)
   M-Xylene [extracellular space] <=> M-Xylene [periplasm]

27. Nitrogen exchange, diffusion (extra-organism to periplasm) (N2tex)
   Nitrogen [extracellular space] <=> Nitrogen [periplasm]
   Genes: k141_84_1

28. Oxalate:Formate antiporter (extracellular to periplasm) (OXFOtex)
   Oxalate [extracellular space] <=> Oxalate [periplasm]
   Genes: k141_84_1

29. 7 Phenylheptanoic acid transport via diffusion  extracellular to periplasm (PHEHPAtexi)
   7 Phenylheptanoic acid [extracellular space] => 7 Phenylheptanoic acid [periplasm]

30. 6 Phenylhexanoic transport via diffusion  extracellular to periplasm (PHEHXAtexi)
   6 Phenylhexanoic acid [extracellular space] => 6 Phenylhexanoic acid [periplasm]

31. 8 Phenyloctanoic acid transport via diffusion  extracellular to periplasm (PHEOCTAtexi)
   8 Phenyloctanoic acid [extracellular space] => 8 Phenyloctanoic acid [periplasm]

32. 5 Phenylvaleric acid transport via diffusion  extracellular to periplasm (PHEPTtexi)
   5 phenylvaleric acid [extracellular space] => 5 phenylvaleric acid [periplasm]

33. Propanol transport via diffusion (extracellular to periplasm) (PPOHtex)
   1-Propanol [extracellular space] <=> 1-Propanol [periplasm]
   Genes: k141_84_1

34. Pentanoate transport via diffusion (extracellular to periplasm) (PTAtex)
   Pentanoate [extracellular space] <=> Pentanoate [periplasm]
   Genes: k141_84_1

35. P xylene  outer membrane porin transport (P_Xylt1)
   P-methyltoluene [extracellular space] <=> P-methyltoluene [periplasm]

36. R 3 Hydroxy acid transport diffusion C50  extracellular to periplasm (RHA50tex)
   3 Hydroxypentanoic acid [periplasm] <=> 3 Hydroxypentanoic acid [extracellular space]

37. R 3 Hydroxy acid transport diffusion C70  extracellular to periplasm (RHA70tex)
   3 hydroxyheptanoic acid [periplasm] <=> 3 hydroxyheptanoic acid [extracellular space]

38. R 3 Hydroxyphenyl acid transport diffusion C50  extracellularperiplasm (RHAP50tex)
   3 Hydroxy 5 phenylpentanoic acic [periplasm] <=> 3 Hydroxy 5 phenylpentanoic acic [extracellular space]

39. R 3 Hydroxyphenyl acid transport diffusion C60  extracellularperiplasm (RHAP60tex)
   3 Hydroxy 6 phenylhexanoic acid [periplasm] <=> 3 Hydroxy 6 phenylhexanoic acid [extracellular space]

40. R 3 Hydroxyphenyl acid transport diffusion C70  extracellularperiplasm (RHAP70tex)
   3 Hydroxy 7 phenylheptanoic acid [periplasm] <=> 3 Hydroxy 7 phenylheptanoic acid [extracellular space]

41. R 3 Hydroxyphenyl acid transport diffusion C80  extracellularperiplasm (RHAP80tex)
   3 Hydroxy 8 phenyloctanoic acid [periplasm] <=> 3 Hydroxy 8 phenyloctanoic acid [extracellular space]

42. Salmochelin S4 Fe III transport via ton system extracellular (SALCHS4FEtonex)
   H+ [periplasm] + Salmochelin-S4-Fe-III [extracellular space] => H+ [cytosol] + Salmochelin-S4-Fe-III [periplasm]
   Genes: k141_177_8 or k141_333_18

43. Siroheme ton dependend transport system  extracellular to periplasm (SHEMEtonex)
   H+ [periplasm] + Siroheme [extracellular space] => H+ [cytosol] + Siroheme [periplasm]
   Genes: k141_197_102

44. Trinitrotoluene transport via diffusion  extracellular to periplasm  irreversible (TNTtex)
   2 4 6 Trinitrotoluene [extracellular space] => 2 4 6 Trinitrotoluene [periplasm]

45. Toluene  outer membrane porin transport (TOLtex)
   Toluene [extracellular space] <=> Toluene [periplasm]
   Genes: k141_84_1

46. Tetracycline transport via TolC system (TTRCYCtpp)
   H+ [periplasm] + Tetracycline [periplasm] => H+ [cytosol] + Tetracycline [extracellular space]
   Genes: k141_205_35 or (k141_199_119 and k141_203_51) or (k141_199_119 and k141_203_50 and k141_301_181)

47. Novobiocin transport via diffusion (extracellular to periplasm) (NOVBCNtex)
   Novobiocin [extracellular space] <=> Novobiocin [periplasm]
   Genes: none (spontaneous)

48. Novobiocin transport via TolC system (NOVBCNtpp)
   H+ [periplasm] + Novobiocin [periplasm] => H+ [cytosol] + Novobiocin [extracellular space]
   Genes: k141_199_119 and k141_203_51

49. Protoheme transport irreversible out via diffusion (periplasm to extracellular) (PHEMEtiex)
   Protoheme [periplasm] => Protoheme [extracellular space]

50. Heme ton dependend transport system  extracellular to periplasm (PHEMEtonex)
   H+ [periplasm] + Protoheme [extracellular space] => H+ [cytosol] + Protoheme [periplasm]
   Genes: k141_197_102

Genes: k141_84_1, k141_205_35, k141_199_119, k141_203_51, k141_203_50, k141_301_181, k141_333_18, k141_236_40, k141_197_102, k141_177_8